Fructose and mannose metabolism in an organism or community that the file does not name
Subsystem of B_fragilis_HM_711 (behzadk/ParaGEM), a genome-scale metabolic model of an organism or community that the file does not name. It holds 3 reactions and 1 gene.
The model file names no subsystems; reactions are grouped by the subsystem or pathway that their identifiers have in BiGG, VMH, KEGG or MetaCyc, so a group may be only a fragment of its pathway.

1. D Fructose 1 phosphate D glyceraldehyde 3 phosphate lyase (FBA2), EC 4.1.2.13
   D-Fructose 1-phosphate ⇌ Dihydroxyacetone phosphate + D-Glyceraldehyde  (cytosol)

2. Mannose 1 phosphate guanylyltransferase (MAN1PT), EC 2.7.7.13
   GTP + H+ + D-Mannose 1-phosphate → GDP-D-mannose + Diphosphate  (cytosol)
   Genes: EIY97087_1

3. D sorbitol dehydrogenase  D fructose producing (SBTD_D2), EC 1.1.1.15
   NAD+ + D-Sorbitol → D-Fructose + H+ + NADH  (cytosol)